halo_metacycmodel_50 (Halo-GEM): purine deoxyribonucleosides salvage
Organism: an organism that the file does not name
3 reactions and 3 genes.

- ATP + dGMP ⇌ ADP + dGDP in the system. dGMP kinase;deoxyguanylate kinase (EC 2.7.4.13, 2.7.4.12), encoded by g1860.
- ATP + dGDP → ADP + dGTP in the system. dGDP kinase (EC 2.7.4.6), encoded by g1134 or g2611.
- ATP + dADP → ADP + dATP in the system. dADP kinase (EC 2.7.4.6), encoded by g2611.

Genes: g1860, g1134, g2611